One subsystem of AGORA 1.03 Bacillus vallismortis DV1-F-3, a genome-scale metabolic model of Bacillus vallismortis DV1-F-3: 5 reactions and 6 genes.

- L-cysteinylglycine + H2O => L-cysteine + Glycine in the cytosol. Alanyl Aminopeptidase (Cys-Gly) (EC 3.4.11.1, 3.4.11.2, 3.4.11.23), encoded by g.23549.CDS.3153 or g.23549.CDS.2251 or g.23549.CDS.511.
- 5-oxoprolinate + ATP + 2 H2O => ADP + L-glutamate(1-) + H+ + phosphate in the cytosol. 5-Oxoproline Amidohydrolase (ATP-Hydrolysing) (Ir), encoded by g.23549.CDS.955.
- L-3-Cyanoalanine + L-glutamate(1-) + H+ <=> gamma-Glutamyl-beta-cyanoalanine + H2O in the cytosol. (5-Glutamyl)-peptide:amino-acid 5-glutamyltransferase, encoded by g.23549.CDS.1870 or g.23549.CDS.3532.
- L-3-Cyanoalanine + L-glutamate(1-) + 2 H+ => gamma-Glutamyl-3-aminopropiononitrile + CO2 + H2O in the cytosol. (5-Glutamyl)-peptide:amino-acid 5-glutamyltransferase, encoded by g.23549.CDS.3532 or g.23549.CDS.1870.
- L-cysteinylglycine + L-glutamate(1-) => Reduced glutathione + H2O in the cytosol. Gamma-glutamyltransferase, encoded by g.23549.CDS.1870 or g.23549.CDS.3532.

Genes: g.23549.CDS.1870, g.23549.CDS.3532, g.23549.CDS.3153, g.23549.CDS.2251, g.23549.CDS.511, g.23549.CDS.955

Subsystem: Glutathione metabolism